One subsystem of 164 (SBRG/bigg_models), a genome-scale metabolic model of an organism or community that the file does not name: 14 reactions and 25 genes.

1. Alanyl aminopeptidase (cys-gly), EC 3.4.11.1, 3.4.11.2, 3.4.11.23
   H2O + Cys-Gly → Glycine + L-Cysteine  (cytosol)
   Genes: SFxv_0302 or SFxv_1004 or SFxv_4612 or SFxv_2826

2. Cysteine Desulfhydrase, EC 4.4.1.1, 4.4.1.28, 4.4.1.8
   H2O + L-Cysteine → Ammonium + Pyruvate + Hydrogen sulfide  (cytosol)
   Genes: SFxv_4081 or SFxv_3349

3. Cysteine synthase, EC 2.5.1.47, 2.5.1.65
   O-Acetyl-L-serine + Hydrogen sulfide → H+ + Acetate + L-Cysteine  (cytosol)
   Genes: SFxv_2718 or SFxv_2726

4. D-cysteine desulfhydrase, EC 4.4.1.15
   D-Cysteine + H2O → Ammonium + Pyruvate + Hydrogen sulfide  (cytosol)
   Genes: SFxv_2191

5. L-cysteine sulfinic acid desulfurase, EC 4.1.1.12, 4.4.1.1
   2 H+ + 3-Sulfino-L-alanine → L-Alanine + sulfur dioxide  (cytosol)
   Genes: SFxv_3097

6. 3-mercaptopyruvate sulfurtransferase, EC 2.8.1.2
   Mercaptopyruvate + Hydrogen cyanide → H+ + Thiocyanate + Pyruvate  (cytosol)
   Genes: SFxv_2823

7. Sulfate adenyltransferase, EC 2.7.7.4
   ATP + Sulfate + H2O + GTP → Adenosine 5'-phosphosulfate + Diphosphate + Phosphate + GDP  (cytosol)
   Genes: SFxv_3042 and SFxv_3043

8. Adenylyl-sulfate kinase, EC 2.7.1.25
   Adenosine 5'-phosphosulfate + ATP → H+ + ADP + 3'-Phosphoadenylyl sulfate  (cytosol)
   Genes: SFxv_3041

9. Phosphoadenylyl-sulfate reductase (thioredoxin), EC 1.8.4.8
   Reduced thioredoxin + 3'-Phosphoadenylyl sulfate → Sulfite + 2 H+ + Adenosine 3',5'-bisphosphate + Oxidized thioredoxin  (cytosol)
   Genes: (SFxv_3047 and SFxv_2901) or (SFxv_3047 and SFxv_4200)

10. 3',5'-bisphosphate nucleotidase, EC 3.1.3.7, 3.1.3.97
   H2O + Adenosine 3',5'-bisphosphate → Phosphate + AMP  (cytosol)
   Genes: SFxv_4661

11. SULRi
   Sulfite + 3 Nicotinamide adenine dinucleotide phosphate - reduced + 5 H+ → 3 H2O + 3 Nicotinamide adenine dinucleotide phosphate + Hydrogen sulfide  (cytosol)
   Genes: SFxv_3048 and SFxv_3049

12. Phosphoadenylyl-sulfate reductase (glutaredoxin), EC 1.8.4.8
   3'-Phosphoadenylyl sulfate + glutaredoxin (reduced) → Sulfite + 2 H+ + Adenosine 3',5'-bisphosphate + glutaredoxin (oxidized)  (cytosol)
   Genes: (SFxv_3047 and SFxv_0871) or (SFxv_3047 and SFxv_1218) or (SFxv_3047 and SFxv_1890) or (SFxv_3047 and SFxv_3977)

13. Serine O-acetyltransferase, EC 2.3.1.30
   Acetyl-CoA + L-Serine ⇌ Coenzyme A + O-Acetyl-L-serine  (cytosol)
   Genes: SFxv_3974

14. S-sulfo-L-cysteine sulfite lyase
   S-Sulfo-L-cysteine + 2 Reduced glutathione → Sulfite + H+ + L-Cysteine + Oxidized glutathione  (cytosol)

Subsystem: Cysteine Metabolism